D-Alanine metabolism in Enterobacter cloacae subsp. cloacae NCTC 9394
Subsystem of Path2Models BMID000000142161, a genome-scale metabolic model of Enterobacter cloacae subsp. cloacae NCTC 9394. It holds 2 reactions and 3 genes.
The model assigns no subsystems; reactions are grouped by the KEGG pathway of their KEGG reaction, so a group may be only a fragment of its pathway. Arrows are two-way because the pipeline did not curate directions.

1. D-alanine:D-alanine ligase (ADP-forming), EC 6.3.2.4
   H(+) + D-alanyl-D-alanine + ADP + phosphate <=> 2 D-alanine zwitterion + ATP  (intracellular)
   Genes: ENC_46040

2. alanine racemase, EC 5.1.1.1
   D-alanine zwitterion <=> L-alanine zwitterion  (intracellular)
   Genes: ENC_04840 or ENC_07050